Pathway: Biosynthesis of nucleotide sugars - Anaerocolumna cellulosilytica
KEGG pathway acel01250
Organism: Anaerocolumna cellulosilytica (Prokaryotes > Bacteria > Clostridia > Anaerocolumna)
Projected from a reference pathway through KEGG orthologs, so not all of it need apply to this organism.
Class: Pathway map

## UDP-MurNAc biosynthesis, Fru-6P => UDP-MurNAc (module M00995, complete in this genome)
(1) D-Fructose 6-phosphate => D-Glucosamine 6-phosphate. L-Glutamine + D-Fructose 6-phosphate <=> L-Glutamate + D-Glucosamine 6-phosphate (R00768, EC 2.6.1.16). Catalysed by glutamine---fructose-6-phosphate transaminase (isomerizing): glmS (acsn021_21600).
(2) D-Glucosamine 6-phosphate => alpha-D-Glucosamine 1-phosphate. alpha-D-Glucosamine 1-phosphate <=> D-Glucosamine 6-phosphate (R02060, EC 5.4.2.10). Catalysed by phosphoglucosamine mutase: glmM (acsn021_40540).
(3) alpha-D-Glucosamine 1-phosphate => N-Acetyl-alpha-D-glucosamine 1-phosphate. Acetyl-CoA + alpha-D-Glucosamine 1-phosphate <=> CoA + N-Acetyl-alpha-D-glucosamine 1-phosphate (R05332, EC 2.3.1.157). Catalysed by bifunctional UDP-N-acetylglucosamine pyrophosphorylase / glucosamine-1-phosphate N-acetyltransferase: acsn021_12160.
(4) N-Acetyl-alpha-D-glucosamine 1-phosphate => UDP-N-acetyl-alpha-D-glucosamine. UTP + N-Acetyl-alpha-D-glucosamine 1-phosphate <=> Diphosphate + UDP-N-acetyl-alpha-D-glucosamine (R00416, EC 2.7.7.23). Catalysed by bifunctional UDP-N-acetylglucosamine pyrophosphorylase / glucosamine-1-phosphate N-acetyltransferase: acsn021_12160.
(5) UDP-N-acetyl-alpha-D-glucosamine => UDP-N-acetyl-3-(1-carboxyvinyl)-D-glucosamine. Phosphoenolpyruvate + UDP-N-acetyl-alpha-D-glucosamine <=> UDP-N-acetyl-3-(1-carboxyvinyl)-D-glucosamine + Orthophosphate (R00660, EC 2.5.1.7). Catalysed by UDP-N-acetylglucosamine 1-carboxyvinyltransferase: murA (acsn021_28360), murA2 (acsn021_44240).
(6) UDP-N-acetyl-3-(1-carboxyvinyl)-D-glucosamine => UDP-N-acetylmuramate. UDP-N-acetylmuramate + NAD+ <=> UDP-N-acetyl-3-(1-carboxyvinyl)-D-glucosamine + NADH + H+ (R03191, EC 1.3.1.98). Catalysed by UDP-N-acetylmuramate dehydrogenase: murB (acsn021_05450). Alternatively: UDP-N-acetylmuramate + NADP+ <=> UDP-N-acetyl-3-(1-carboxyvinyl)-D-glucosamine + NADPH + H+ (R03192, EC 1.3.1.98). Catalysed by UDP-N-acetylmuramate dehydrogenase: murB.

## GDP-D-Rha4N biosynthesis, Fru-6P => GDP-D-Rha4N (module M01006, complete in this genome)
(1) D-Fructose 6-phosphate <=> D-Mannose 6-phosphate. D-Mannose 6-phosphate <=> D-Fructose 6-phosphate (R00772, EC 5.3.1.8). Catalysed by mannose-6-phosphate isomerase: pmi (acsn021_21530).
(2) D-Mannose 6-phosphate <=> D-Mannose 1-phosphate (R01818, EC 5.4.2.8). Catalysed by mannose-1-phosphate guanylyltransferase / phosphomannomutase: acsn021_05330.
(3) D-Mannose 1-phosphate => GDP-mannose. GTP + D-Mannose 1-phosphate <=> Diphosphate + GDP-mannose (R00885, EC 2.7.7.13). Catalysed by mannose-1-phosphate guanylyltransferase: acsn021_09630; mannose-1-phosphate guanylyltransferase / phosphomannomutase: acsn021_05330.
(4) GDP-mannose => GDP-4-dehydro-6-deoxy-D-mannose. GDP-mannose <=> GDP-4-dehydro-6-deoxy-D-mannose + H2O (R00888, EC 4.2.1.47). Catalysed by GDPmannose 4,6-dehydratase: gmd (acsn021_09640).
(5) GDP-4-dehydro-6-deoxy-D-mannose => GDP-4-amino-4,6-dideoxy-alpha-D-mannose. GDP-4-amino-4,6-dideoxy-alpha-D-mannose + 2-Oxoglutarate <=> GDP-4-dehydro-6-deoxy-D-mannose + L-Glutamate (R10460, EC 2.6.1.102). Catalysed by perosamine synthetase: acsn021_17390, acsn021_24270.

## dTDP-L-Rha biosynthesis, Glc-1P => dTDP-L-Rha (module M00793, complete in this genome)
(1) D-Glucose 1-phosphate => dTDP-glucose. dTTP + D-Glucose 1-phosphate <=> Diphosphate + dTDP-glucose (R02328, EC 2.7.7.24). Catalysed by glucose-1-phosphate thymidylyltransferase: rfbA (acsn021_09450).
(2) dTDP-glucose => dTDP-4-oxo-6-deoxy-D-glucose. dTDP-glucose <=> dTDP-4-oxo-6-deoxy-D-glucose + H2O (R06513, EC 4.2.1.46). Catalysed by dTDP-glucose 4,6-dehydratase: acsn021_09470, spsJ (acsn021_26470).
(3) dTDP-4-oxo-6-deoxy-D-glucose <=> dTDP-4-dehydro-beta-L-rhamnose (R06514, EC 5.1.3.13). Catalysed by dTDP-4-dehydrorhamnose 3,5-epimerase: acsn021_08810, rfbC (acsn021_09460).
(4) dTDP-4-dehydro-beta-L-rhamnose => dTDP-L-rhamnose. dTDP-L-rhamnose + NADP+ <=> dTDP-4-dehydro-beta-L-rhamnose + NADPH + H+ (R02777, EC 1.1.1.133). Catalysed by dTDP-4-dehydrorhamnose reductase: acsn021_08820.

## UDP-L-FucNAc biosynthesis, UDP-GlcNAc => UDP-L-FucNAc (module M00923, complete in this genome)
(1) UDP-N-acetyl-alpha-D-glucosamine => UDP-2-acetamido-2,6-dideoxy-beta-L-arabino-hexos-4-ulose. UDP-N-acetyl-alpha-D-glucosamine <=> UDP-2-acetamido-2,6-dideoxy-beta-L-arabino-hexos-4-ulose + H2O (R09697, EC 4.2.1.115). Catalysed by UDP-N-acetylglucosamine 4,6-dehydratase: acsn021_22520.
(2) UDP-2-acetamido-2,6-dideoxy-beta-L-arabino-hexos-4-ulose <=> UDP-2-acetamido-2,6-dideoxy-beta-L-lyxo-4-hexulose (R12553, EC 1.1.1.367). Catalysed by UDP-2-acetamido-2,6-beta-L-arabino-hexul-4-ose reductase: acsn021_22510, acsn021_22560.
(3) UDP-2-acetamido-2,6-dideoxy-beta-L-lyxo-4-hexulose => UDP-2-acetamido-2,6-dideoxy-beta-L-talose. UDP-2-acetamido-2,6-dideoxy-beta-L-lyxo-4-hexulose + NADPH + H+ <=> UDP-2-acetamido-2,6-dideoxy-beta-L-talose + NADP+ (R12552, EC 1.1.1.367). Catalysed by UDP-2-acetamido-2,6-beta-L-arabino-hexul-4-ose reductase: acsn021_22510, acsn021_22560.
(4) UDP-2-acetamido-2,6-dideoxy-beta-L-talose <=> UDP-N-acetyl-beta-L-fucosamine (R10676, EC 5.1.3.28). Catalysed by UDP-N-acetyl-L-fucosamine synthase: capG (acsn021_22610).

## UDP-Gal biosynthesis, Gal => UDP-Gal (module M00554, complete in this genome)
(1) alpha-D-Galactose => alpha-D-Galactose 1-phosphate. ATP + alpha-D-Galactose <=> ADP + alpha-D-Galactose 1-phosphate (R01092, EC 2.7.1.6). Catalysed by galactokinase: galK (acsn021_23100).
(2) alpha-D-Galactose 1-phosphate => UDP-alpha-D-galactose. UDP-glucose + alpha-D-Galactose 1-phosphate <=> D-Glucose 1-phosphate + UDP-alpha-D-galactose (R00955, EC 2.7.7.12). Catalysed by UDPglucose--hexose-1-phosphate uridylyltransferase: galT (acsn021_23080).

## UDP-GlcA/GalA biosynthesis, UDP-Glc => UDP-GlcA => UDP-GalA (module M00999, complete in this genome)
(1) UDP-glucose => UDP-glucuronate. UDP-glucose + H2O + 2 NAD+ <=> UDP-glucuronate + 2 NADH + 2 H+ (R00286, EC 1.1.1.22). Catalysed by UDPglucose 6-dehydrogenase: rkpK (acsn021_41830).
(2) UDP-glucuronate <=> UDP-D-galacturonate (R01385, EC 5.1.3.6). Catalysed by UDP-glucuronate 4-epimerase: acsn021_09690.

## UDP-Galf biosynthesis, UDP-Glc => UDP-Galf (module M01004, complete in this genome)
(1) UDP-glucose <=> UDP-alpha-D-galactose (R00291, EC 5.1.3.2). Catalysed by UDP-glucose 4-epimerase: acsn021_05320, acsn021_09530, GalE (acsn021_23090).
(2) UDP-alpha-D-galactose <=> UDP-alpha-D-galactofuranose (R00505, EC 5.4.99.9). Catalysed by UDP-galactopyranose mutase: acsn021_30400.

## UDP-Glc biosynthesis, Glc => UDP-Glc (module M00549, partly present)
(1) alpha-D-Glucose => alpha-D-Glucose 6-phosphate. ATP + alpha-D-Glucose <=> ADP + alpha-D-Glucose 6-phosphate (R01786, EC 2.7.1.2). Catalysed by glucokinase: glcK (acsn021_05440).
(2) alpha-D-Glucose 6-phosphate => D-Glucose 1-phosphate. D-Glucose 1-phosphate <=> alpha-D-Glucose 6-phosphate (R00959, EC 5.4.2.2). Catalysed by phosphoglucomutase: acsn021_03330.
(3) D-Glucose 1-phosphate => UDP-glucose. Reaction R00289. No gene is listed for this step.

## GDP-DDmanHep biosynthesis, sedoheptulose-7P => GDP-DDmanHep (module M01028, partly present)
(1) Sedoheptulose 7-phosphate <=> D-glycero-alpha-D-manno-Heptose 7-phosphate (R09769, EC 5.3.1.28). Catalysed by D-sedoheptulose 7-phosphate isomerase: acsn021_05340.
(2) D-glycero-alpha-D-manno-Heptose 7-phosphate => D-glycero-alpha-D-manno-Heptose 1,7-bisphosphate. D-glycero-alpha-D-manno-Heptose 7-phosphate + ATP <=> D-glycero-alpha-D-manno-Heptose 1,7-bisphosphate + ADP (R09770, EC 2.7.1.168). Catalysed by D-glycero-alpha-D-manno-heptose-7-phosphate kinase: acsn021_05310.
(3) D-glycero-alpha-D-manno-Heptose 1,7-bisphosphate => D-glycero-alpha-D-manno-Heptose 1-phosphate. Reaction R09771. No gene is listed for this step.
(4) D-glycero-alpha-D-manno-Heptose 1-phosphate => GDP-D-glycero-alpha-D-manno-heptose. Reaction R09772. No gene is listed for this step.

## UDP-GalNAcA biosynthesis, UDP-GlcNAc => UDP-GalNAcA (module M01036, partly present)
(1) UDP-N-acetyl-alpha-D-glucosamine => UDP-N-acetyl-2-amino-2-deoxy-D-glucuronate. UDP-N-acetyl-alpha-D-glucosamine + 2 NAD+ + H2O <=> UDP-N-acetyl-2-amino-2-deoxy-D-glucuronate + 2 NADH + 2 H+ (R00421, EC 1.1.1.136). Catalysed by UDP-N-acetyl-D-glucosamine/UDP-N-acetyl-D-galactosamine dehydrogenase: wbtE_1 (acsn021_20690), wbtE_2 (acsn021_22410).
(2) UDP-N-acetyl-2-amino-2-deoxy-D-glucuronate <=> UDP-N-acetyl-D-galactosaminuronic acid. Reaction R08706. No gene is listed for this step.
(3) From the substrate of step 1: UDP-N-acetyl-alpha-D-glucosamine <=> UDP-N-acetyl-D-galactosamine. Reaction R00418. No gene is listed for this step.
(4) UDP-N-acetyl-D-galactosamine => UDP-N-acetyl-D-galactosaminuronic acid. UDP-N-acetyl-D-galactosamine + 2 NAD+ + H2O <=> UDP-N-acetyl-D-galactosaminuronic acid + 2 NADH + 2 H+ (R06894, EC 1.1.1.-). Catalysed by UDP-N-acetyl-D-glucosamine/UDP-N-acetyl-D-galactosamine dehydrogenase: wbtE_1, wbtE_2.

## Further reactions
* N-Acetyl-D-mannosamine 6-phosphate => N-Acetylneuraminate 9-phosphate. N-Acetylneuraminate 9-phosphate + Orthophosphate <=> N-Acetyl-D-mannosamine 6-phosphate + Phosphoenolpyruvate + H2O (R04435, EC 2.5.1.56, 2.5.1.57). Catalysed by sialic acid synthase: acsn021_05140.
* Sedoheptulose 7-phosphate <=> D-glycero-beta-D-manno-Heptose 7-phosphate (R05645, EC 5.3.1.28). Catalysed by D-sedoheptulose 7-phosphate isomerase: acsn021_05340.
* D-Mannose 6-phosphate => 3-Deoxy-D-glycero-D-galacto-non-2-ulopyranosonate 9-phosphate. Phosphoenolpyruvate + D-Mannose 6-phosphate + H2O <=> 3-Deoxy-D-glycero-D-galacto-non-2-ulopyranosonate 9-phosphate + Orthophosphate (R11439, EC 2.5.1.132). Catalysed by sialic acid synthase: acsn021_05140.
* UDP-glucuronate => UDP-D-xylose. UDP-glucuronate <=> UDP-D-xylose + CO2 (R01384, EC 4.1.1.35). Catalysed by UDP-glucuronate decarboxylase: acsn021_05360.
* GDP-4-dehydro-6-deoxy-D-mannose => GDP-L-fucose. GDP-L-fucose + NADP+ <=> GDP-4-dehydro-6-deoxy-D-mannose + NADPH + H+ (R05692, EC 1.1.1.271). Catalysed by GDP-L-fucose synthase: wcaG (acsn021_09620).
* D-Glucose 1-phosphate => ADP-glucose. ATP + D-Glucose 1-phosphate <=> Diphosphate + ADP-glucose (R00948, EC 2.7.7.27). Catalysed by glucose-1-phosphate adenylyltransferase: glgC_1 (acsn021_05790), glgC_2 (acsn021_05800).
* alpha-D-Glucose 6-phosphate <=> D-Fructose 6-phosphate (R13199, EC 5.3.1.9). Catalysed by glucose-6-phosphate isomerase: pgi (acsn021_44100).
* UDP-L-arabinose <=> UDP-L-arabinofuranose (R09009, EC 5.4.99.9). Catalysed by UDP-galactopyranose mutase: acsn021_30400.
* D-Fructose => D-Fructose 6-phosphate. ATP + D-Fructose <=> ADP + D-Fructose 6-phosphate (R00760, EC 2.7.1.4). Catalysed by fructokinase: acsn021_43390.

## Modules complete in this genome
* UDP-Gal biosynthesis, Gal => UDP-Gal (M00554)
* dTDP-L-Rha biosynthesis, Glc-1P => dTDP-L-Rha (M00793)
* UDP-L-FucNAc biosynthesis, UDP-GlcNAc => UDP-L-FucNAc (M00923)
* UDP-GlcNAc biosynthesis, prokaryotes, Fru-6P => UDP-GlcNAc (M00909)
* UDP-MurNAc biosynthesis, Fru-6P => UDP-MurNAc (M00995)
* GDP-L-Fuc biosynthesis, GDP-Man => GDP-L-Fuc (M01016)
* UDP-GlcA/GalA biosynthesis, UDP-Glc => UDP-GlcA => UDP-GalA (M00999)
* GDP-D-Rha4N biosynthesis, Fru-6P => GDP-D-Rha4N (M01006)
* UDP-Galf biosynthesis, UDP-Glc => UDP-Galf (M01004)
* GDP-Man biosynthesis, Fru-6P => GDP-Man (M01000)
